Skeletal Muscle ['T3(81374)'] (ACabbia/tissueModels-distance): Arachidonic acid metabolism
Organism: an organism or community that the file does not name
14 reactions and 9 genes.
The model file names no subsystems; reactions are grouped by the subsystem or pathway that their identifiers have in BiGG, VMH, KEGG or MetaCyc, so a group may be only a fragment of its pathway.

reaction | equation | compartment | EC | gene rule | PMID
RE1952R: RE1952 | 5(S),6(S)-epoxy-15(R)-hydroxyeicosatetraenoate + H2O <-> 15-epi-lipoxin A4 | endoplasmic reticulum | - | HGNC:3401 | -
RE1956R: RE1956 | 5(S),6(S)-epoxy-15(R)-hydroxyeicosatetraenoate + H2O <-> 15-epi-lipoxin B4 | endoplasmic reticulum | - | HGNC:3401 | -
RE3038R: RE3038 | 5(S),6(S)-epoxy-15(S)-hydroxy-7E,9E,11Z,13E-eicosatetraenoic acid anion + H2O <-> lipoxin B4 | endoplasmic reticulum | - | HGNC:3401 | -
RE3040R: RE3040 | 5(S),6(S)-epoxy-15(S)-hydroxy-7E,9E,11Z,13E-eicosatetraenoic acid anion + H2O <-> lipoxin A4 | endoplasmic reticulum | - | HGNC:3401 | -
RE3470C: RE3470 | leukotriene B4(1-) + NADP(3-) <-> 5-oxo-12(S)-hydroxy-eicosa-6E,8Z,10E,14Z-tetraenoate + H+ + NADPH(4-) | cytoplasm | - | HGNC:1548 or HGNC:1549 | -
RE3476C: RE3476 | 5(S)-HETE + NADP(3-) <-> 5-oxo-(6E,8Z,11Z,14Z)-eicosatetraenoic acid + H+ + NADPH(4-) | cytoplasm | - | HGNC:1548 or HGNC:1549 | -
RE3470M: RE3470 | leukotriene B4(1-) + NADP(3-) <-> 5-oxo-12(S)-hydroxy-eicosa-6E,8Z,10E,14Z-tetraenoate + H+ + NADPH(4-) | mitochondrion | - | HGNC:16985 | -
RE3476M: RE3476 | 5(S)-HETE + NADP(3-) <-> 5-oxo-(6E,8Z,11Z,14Z)-eicosatetraenoic acid + H+ + NADPH(4-) | mitochondrion | - | HGNC:16985 | -
RE3470X: RE3470 | leukotriene B4(1-) + NADP(3-) <-> 5-oxo-12(S)-hydroxy-eicosa-6E,8Z,10E,14Z-tetraenoate + H+ + NADPH(4-) | peroxisome | - | HGNC:16985 | -
RE3476X: RE3476 | 5(S)-HETE + NADP(3-) <-> 5-oxo-(6E,8Z,11Z,14Z)-eicosatetraenoic acid + H+ + NADPH(4-) | peroxisome | - | HGNC:16985 | -
RE3519R: RE3519 | (5Z,9E,14Z)-(8xi,11R,12S)-11,12-epoxy-8-hydroxyicosa-5,9,14-trienoate + H2O <-> (5Z,9E,12S,14Z)-8,11,12-trihydroxyicosa-5,9,14-trienoate | endoplasmic reticulum | 3.3.2.7 | HGNC:3401 | -
RE3521M: RE3521 | (5Z,9E,14Z)-(8xi,11R,12S)-11,12-epoxy-8-hydroxyicosa-5,9,14-trienoate + glutathionate(1-) <-> hepoxilin A3-C | mitochondrion | - | HGNC:16906 or HGNC:4643 or HGNC:7061 | -
RE3521R: RE3521 | (5Z,9E,14Z)-(8xi,11R,12S)-11,12-epoxy-8-hydroxyicosa-5,9,14-trienoate + glutathionate(1-) <-> hepoxilin A3-C | endoplasmic reticulum | - | HGNC:7061 or HGNC:7063 or HGNC:7064 | -
RE3521X: RE3521 | (5Z,9E,14Z)-(8xi,11R,12S)-11,12-epoxy-8-hydroxyicosa-5,9,14-trienoate + glutathionate(1-) <-> hepoxilin A3-C | peroxisome | - | HGNC:16906 | -

Genes: HGNC:3401, HGNC:1548, HGNC:1549, HGNC:16985, HGNC:16906, HGNC:4643, HGNC:7061, HGNC:7063, HGNC:7064